Organism: Homo sapiens
Category: Metabolic

Summary:
A triglyceride (TG, triacylglycerol, TAG, or triacylglyceride) is an ester derived from glycerol and three fatty acids. Triglycerides are the main constituents of body fat in humans and other animals, as well as vegetable fat. They are also present in the blood to enable the bidirectional transference of adipose fat and blood glucose from the liver, and are a major component of human skin oils. (Wikipedia) De novo biosynthesis of triglycerides is also known as the phosphatidic acid pathway, and it is mainly associated with the liver and adipose tissue. All membrane-localized enzymes are coloured dark green in the image. First, dihydroxyacetone phosphate (or glycerone phosphate) from glycolysis is used by the cytosolic enzyme glycerol-3-phosphate dehydrogenase [NAD(+)] to synthesize sn-glycerol 3-phosphate. Second, the mitochondrial outer membrane enzyme glycerol-3-phosphate acyltransferase esterifies an acyl-group to the sn-1 position of sn-glycerol 3-phosphate to form 1-acyl-sn-glycerol 3-phosphate (lysophosphatidic acid or LPA). The next three steps are localized to the endoplasmic reticulum membrane. The enzyme 1-acyl-sn-glycerol-3-phosphate acyltransferase converts LPA into phosphatidic acid (1,2-diacyl-sn-glycerol 3-phosphate) by esterifying an acyl-group to the sn-2 position of the glycerol backbone. Next, magnesium-dependent phosphatidate phosphatase catalyzes the conversion of phosphatidic acid into diacylglycerol. Last, the enzyme diacylglycerol O-acyltransferase synthesizes triacylglycerol from diacylglycerol and a fatty acyl-CoA.

Reactions and transport:
1. NADH + Dihydroxyacetone phosphate + Hydrogen Ion => NAD + Glycerol 3-phosphate; catalysed by Glycerol-3-phosphate dehydrogenase [NAD(+)], cytoplasmic (GPD1)
2. Tetradecanoyl-CoA + Glycerol 3-phosphate => Coenzyme A + LPA(14:0/0:0); catalysed by Glycerol-3-phosphate acyltransferase 1, mitochondrial (GPAM)
3. LPA(14:0/0:0) + Palmitoleyl-CoA => Coenzyme A + PA(14:0/16:1(9Z)); catalysed by 1-acyl-sn-glycerol-3-phosphate acyltransferase alpha (AGPAT1)
4. Water + PA(14:0/16:1(9Z)) => DG(14:0/16:1(9Z)/0:0) + Phosphate; catalysed by Phosphatidate phosphatase LPIN1 (LPIN1)
5. DG(14:0/16:1(9Z)/0:0) + Eicosatetraenoyl-CoA => Coenzyme A + TG(14:0/16:1(9Z)/20:4(8Z,11Z,14Z,17Z)); catalysed by Diacylglycerol O-acyltransferase 1 (DGAT1)

Linked pathways:
Glycolysis via Dihydroxyacetone phosphate

Proteins:
Glycerol-3-phosphate acyltransferase 1, mitochondrial (GPAM, Q9HCL2); Glycerol-3-phosphate dehydrogenase [NAD(+)], cytoplasmic (GPD1, P21695); 1-acyl-sn-glycerol-3-phosphate acyltransferase alpha (AGPAT1, Q99943); Diacylglycerol O-acyltransferase 1 (DGAT1, O75907); Phosphatidate phosphatase LPIN1 (LPIN1, Q14693)

Metabolites:
Coenzyme A; DG(14:0/16:1(9Z)/0:0); Dihydroxyacetone phosphate; Eicosatetraenoyl-CoA; Glycerol 3-phosphate; Hydrogen Ion; LPA(14:0/0:0); NAD; NADH; PA(14:0/16:1(9Z)); Palmitoleyl-CoA; Phosphate; TG(14:0/16:1(9Z)/20:4(8Z,11Z,14Z,17Z)); Tetradecanoyl-CoA; Water

References:
PMID 18238778, PMID 21873652, PMID 16214399, PMID 8944226, PMID 24549054, PMID 7772607, PMID 14702039, PMID 17974005

Pathway: De Novo Triacylglycerol Biosynthesis TG(14:0/16:1(9Z)/20:4(8Z,11Z,14Z,17Z)) (SMP0016433, PW017308)